One subsystem of Path2Models BMID000000141459, a genome-scale metabolic model of Escherichia coli O111:H- (strain 11128 / EHEC): 14 reactions and 25 genes.
The model assigns no subsystems; reactions are grouped by the KEGG pathway of their KEGG reaction, so a group may be only a fragment of its pathway. Arrows are two-way because the pipeline did not curate directions.

- H(+) + UDP-N-acetylmuramoyl-L-alanyl-D-glutamyl-6-carboxy-L-lysyl-D-alanyl-D-alanine + ADP + phosphate <-> UDP-N-acetylmuramoyl-L-alanyl-D-gamma-glutamyl-meso-2,6-diaminoheptanedioate(4-) + ATP + D-alanyl-D-alanine in the intracellular. UDP-N-acetylmuramoyl-L-alanyl-D-glutamyl-meso-2,6-diaminoheptanedioate:D-alanyl-D-alanine ligase(ADP-forming) (EC 6.3.2.10, 6.3.2.15), encoded by ECO111_0089 or MetaCyc_GJCW_90_MONOMER.
- H(+) + D-alanyl-D-alanine + ADP + phosphate <-> 2 D-alanine zwitterion + ATP in the intracellular. D-alanine:D-alanine ligase (ADP-forming) (EC 6.3.2.4), encoded by ECO111_0095 or ECO111_0411 or MetaCyc_GJCW_96_MONOMER or MetaCyc_GJCW_421_MONOMER.
- H(+) + ADP + UDP-N-acetyl-alpha-D-muramoyl-L-alanyl-gamma-D-glutamyl-L-lysyl-D-alanyl-D-alanine + phosphate <-> ATP + D-alanyl-D-alanine + UDP-N-acetylmuramoyl-L-alanyl-D-gamma-glutamyl-L-lysine(3-) in the intracellular. UDP-N-acetylmuramoyl-L-alanyl-D-glutamyl-L-lysine:alanyl-D-alanine ligase (ADP-forming) (EC 6.3.2.10), encoded by ECO111_0089.
- H(+) + UDP-N-acetylmuramoyl-L-alanyl-D-gamma-glutamyl-meso-2,6-diaminoheptanedioate(4-) + ADP + phosphate <-> ATP + meso-2,6-diaminopimelic acid dizwitterion + UDP-N-acetylmuramoyl-L-alanyl-D-glutamate(4-) in the intracellular. UDP-N-acetylmuramoyl-L-alanyl-D-glutamate:(L)-meso-2,6-diaminoheptanedioate gamma-ligase (ADP-forming) (EC 6.3.2.13), encoded by ECO111_0088 or MetaCyc_GJCW_89_MONOMER.
- H(+) + ADP + phosphate + UDP-N-acetylmuramoyl-L-alanyl-D-glutamate(4-) <-> UDP-N-acetylmuramoyl-L-alaninate(3-) + ATP + D-glutamate in the intracellular. UDP-N-acetylmuramoyl-L-alanine:D-glutamate ligase(ADP-forming) (EC 6.3.2.9), encoded by ECO111_0091 or MetaCyc_GJCW_92_MONOMER.
- H(+) + UDP-N-acetylmuramoyl-L-alaninate(3-) + ADP + phosphate <-> ATP + L-alanine zwitterion + UDP-N-acetyl-alpha-D-muramate in the intracellular. UDP-N-acetylmuramate:L-alanine ligase (ADP-forming) (EC 6.3.2.8), encoded by ECO111_0094 or MetaCyc_GJCW_95_MONOMER.
- H(+) + NADH(2-) + UDP-N-acetyl-3-O-(1-carboxylatovinyl)-alpha-D-glucosamine <-> UDP-N-acetyl-alpha-D-muramate + NAD(+) in the intracellular. UDP-N-acetylmuramate:NADP+ oxidoreductase (EC 1.1.1.158), encoded by ECO111_4793.
- H(+) + UDP-N-acetyl-3-O-(1-carboxylatovinyl)-alpha-D-glucosamine + NADPH <-> NADP(+) + UDP-N-acetyl-alpha-D-muramate in the intracellular. UDP-N-acetylmuramate:NADP+ oxidoreductase (EC 1.1.1.158), encoded by ECO111_4793 or MetaCyc_GJCW_4972_MONOMER.
- H2O + Undecaprenyl diphosphate <-> H(+) + ditrans,octacis-undecaprenyl phosphate + phosphate in the intracellular. undecaprenyl-diphosphate phosphohydrolase (EC 3.6.1.27), encoded by ECO111_3880 or MetaCyc_GJCW_938_MONOMER or MetaCyc_GJCW_2173_MONOMER or MetaCyc_GJCW_2986_MONOMER or MetaCyc_GJCW_4015_MONOMER.
- undecaprenyldiphosphonato-N-acetylmuramoyl-L-alanyl-D-gamma-glutamyl-L-lysyl-D-alanyl-D-alanine + UMP(2-) <-> UDP-N-acetyl-alpha-D-muramoyl-L-alanyl-gamma-D-glutamyl-L-lysyl-D-alanyl-D-alanine + ditrans,octacis-undecaprenyl phosphate in the intracellular. UDPMurAc(oyl-L-Ala-D-gamma-Glu-L-Lys-D-Ala-D-Ala):undecaprenyl-phosphate phospho-N-acetylmuramoyl-pentapeptide-transferase (EC 2.7.8.13), encoded by ECO111_0090.
- UDP-N-acetylmuramoyl-L-alanyl-D-glutamyl-6-carboxy-L-lysyl-D-alanyl-D-alanine + ditrans,octacis-undecaprenyl phosphate <-> N-acetylmuramoyl-L-alanyl-D-glutamyl-meso-2,6-diaminopimelyl-D-alanyl-D-alanine-diphosphoundecaprenol + UMP(2-) in the intracellular. UDP-N-acetylmuramoyl-L-alanyl-gamma-D-glutamyl-meso-2,6-diaminopimeloyl-D-alanyl-D-alanine:undecaprenyl-phosphate phospho-N-acetylmuramoyl-pentapeptide-transferase (EC 2.7.8.13), encoded by ECO111_0090 or MetaCyc_GJCW_91_MONOMER.
- H(+) + N-acetylmuramoyl-L-alanyl-D-glutamyl-meso-2,6-diaminopimelyl-D-alanyl-D-alanine-diphosphoundecaprenyl-N-acetylglucosamine + UDP <-> N-acetylmuramoyl-L-alanyl-D-glutamyl-meso-2,6-diaminopimelyl-D-alanyl-D-alanine-diphosphoundecaprenol + UDP-N-acetyl-alpha-D-glucosamine(2-) in the intracellular. UDP-N-acetyl-D-glucosamine:undecaprenyl-diphospho-N-acetylmuramoyl-L-alanyl-gamma-D-glutamyl-meso-2,6-diaminopimeloyl-D-alanyl-D-alanine 4-beta-N-acetylglucosaminlytransferase (EC 2.4.1.227), encoded by ECO111_0093 or MetaCyc_GJCW_94_MONOMER.
- UDP-N-acetyl-alpha-D-glucosamine(2-) + phosphoenolpyruvate <-> UDP-N-acetyl-3-O-(1-carboxylatovinyl)-alpha-D-glucosamine + phosphate in the intracellular. Phosphoenolpyruvate:UDP-N-acetyl-D-glucosamine 1-carboxyvinyl-transferase (EC 2.5.1.7), encoded by ECO111_4014 or MetaCyc_GJCW_4155_MONOMER.
- H(+) + undecaprenyldiphosphonato-N-acetyl-(N-acetylglucosaminyl)muramoyl-L-alanyl-gamma-D-glutamyl-L-lysyl-D-alanyl-D-alanine + UDP <-> undecaprenyldiphosphonato-N-acetylmuramoyl-L-alanyl-D-gamma-glutamyl-L-lysyl-D-alanyl-D-alanine + UDP-N-acetyl-alpha-D-glucosamine(2-) in the intracellular. UDP-N-acetyl-D-glucosamine:N-acetyl-alpha-D-muramyl(oyl-L-Ala-gamma-D-Glu-L-Lys-D-Ala-D-Ala)-diphosphoundecaprenol 4-beta-N-acetylglucosaminlytransferase (EC 2.4.1.227), encoded by ECO111_0093.

Genes: ECO111_0089, MetaCyc_GJCW_90_MONOMER, ECO111_0088, MetaCyc_GJCW_89_MONOMER, ECO111_0094, MetaCyc_GJCW_95_MONOMER, ECO111_0091, MetaCyc_GJCW_92_MONOMER, ECO111_0095, ECO111_0411, MetaCyc_GJCW_96_MONOMER, MetaCyc_GJCW_421_MONOMER, ECO111_4014, MetaCyc_GJCW_4155_MONOMER, ECO111_4793, MetaCyc_GJCW_4972_MONOMER, ECO111_3880, MetaCyc_GJCW_938_MONOMER, MetaCyc_GJCW_2173_MONOMER, MetaCyc_GJCW_2986_MONOMER, MetaCyc_GJCW_4015_MONOMER, ECO111_0093, ECO111_0090, MetaCyc_GJCW_91_MONOMER, MetaCyc_GJCW_94_MONOMER

Subsystem: Peptidoglycan biosynthesis